Model Exported from COBRA Toolbox (emilpaulitz/PCM), a genome-scale metabolic model of an organism or community that the file does not name: subsystems with one or two reactions

THF recycling
1. For-THF ligase, EC 6.3.4.3
   Adenosine 5-triphosphate + Formate + 5,6,7,8-Tetrahydrofolate => Adenosine 5-diphosphate + Orthophosphate + 10-Formyltetrahydrofolate  (chloroplast)

PRPP synthesis
1. R5P diphosphokinase, EC 2.7.6.1
   Adenosine 5-triphosphate + D-Ribose 5-phosphate => Adenosine 5-monophosphate + H+, proton + 5-Phosphoribosyl 1-pyrophosphate  (chloroplast)
   Genes: ATAre_1_1G19580 or ATAre_1_1G38630 or ATAre_1_2G33660 or ATAre_1_2G42680

pyruvate decarboxylation
1. Pyr dehydrogenase, EC 1.2.4.1
   (R)-N6-lipoyl-L-lysyl-[protein] + 2-(alpha-Hydroxyethyl)thiamine diphosphate => ThPP, Thiamine pyrophosphate + (R)-N6-(S8-acetyldihydrolipoyl)-L-lysine residue  (chloroplast)
   Genes: ATAre_1_1G10190 or ATAre_1_1G36570 or ATAre_1_2G32890
2. DHL acetyltransferase, EC 2.3.1.12
   CoA + (R)-N6-(S8-acetyldihydrolipoyl)-L-lysine residue <=> [FA0705] CoA 2:0 [Acetyl coenzyme A] + (R)-N6-dihydrolipoyl-L-lysyl-(protein)  (chloroplast)
   Genes: ATAre_1_1G40180 or ATAre_1_3G34670

lysophosphatidic acid synthesis, chloroplast
1. glycerol 3-phosphate acyltransferase, EC 2.3.1.15
   sn-Glycerol 3-phosphate [chloroplast] + [FA0706] 16:0-acp [Hexadecanoyl-[acyl-carrier-protein]] [chloroplast] => holo-[acyl-carrier-protein] [chloroplast] + [GP1005] LPA(16:0/0:0) [chloroplastMembrane]
   Genes: ATAre_1_1G38440
   Evidence: PMID 16774646
2. glycerol 3-phosphate acyltransferase, EC 2.3.1.15
   sn-Glycerol 3-phosphate [chloroplast] + [FA0706] 18:1(9Z)-acp [Oleoyl-(acyl-carrier-protein)] [chloroplast] => holo-[acyl-carrier-protein] [chloroplast] + [GP1005] LPA(18:1(9Z)/0:0), prokaryotic [chloroplastMembrane]
   Genes: ATAre_1_1G38440
   Evidence: PMID 16774646

phosphatidic acid synthesis, chloroplast
1. 1-acyl-sn-glycerol-3-phosphate acyltransferase, EC 2.3.1.n4
   [FA0706] 16:0-acp [Hexadecanoyl-[acyl-carrier-protein]] [chloroplast] + [GP1005] LPA(16:0/0:0) [chloroplastMembrane] => holo-[acyl-carrier-protein] [chloroplast] + [GP1001] PA(16:0/16:0) [chloroplastMembrane]
   Evidence: PMID 15169931
2. 1-acyl-sn-glycerol-3-phosphate acyltransferase, EC 2.3.1.n4
   [FA0706] 16:0-acp [Hexadecanoyl-[acyl-carrier-protein]] [chloroplast] + [GP1005] LPA(18:1(9Z)/0:0), prokaryotic [chloroplastMembrane] => holo-[acyl-carrier-protein] [chloroplast] + [GP1001] PA(18:1(9Z)/16:0), prokaryotic [chloroplastMembrane]
   Evidence: PMID 15169931

CDP-diacylglycerol synthesis, chloroplast
1. CDP-diacylglycerol synthase, EC 2.7.7.41
   Cytidine triphosphate [chloroplast] + H+, proton [chloroplast] + [GP1001] PA(18:1(9Z)/16:0), prokaryotic [chloroplastMembrane] => Diphosphate, Pyrophosphate [chloroplast] + [GP1301] CDP-DG(18:1(9Z)/16:0), prokaryotic [chloroplastMembrane]
   Genes: ATAre_1_2G43310 or ATAre_1_3G55330

phosphatidylglycerophosphate synthesis, chloroplast
1. phosphatidylglycerol-phosphate synthase, EC 2.7.8.5
   sn-Glycerol 3-phosphate [chloroplast] + [GP1301] CDP-DG(18:1(9Z)/16:0), prokaryotic [chloroplastMembrane] => Cytidine 5-monophosphate [chloroplast] + H+, proton [chloroplast] + [GP0501] PGP(18:1(9Z)/16:0), prokaryotic [chloroplastMembrane]
   Genes: ATAre_1_2G37480

sulfolipid synthesis, eukaryotic pathway
1. sulfoquinovosyl transferase, EC 2.4.1.-
   UDP-6-sulfoquinovose [chloroplast] + [GL0201] DG(16:0/18:2(9Z,12Z)), eukaryotic [chloroplastMembrane] => Uridine diphosphate [chloroplast] + H+, proton [chloroplast] + [GL0501] SQDG(16:0/18:2(9Z,12Z)), eukaryotic [chloroplastMembrane]
   Genes: ATAre_1_5G10240
2. sn-2 acyl-lipid omega-3 desaturase, chloroplastic, EC 1.14.19.35
   O2, oxygen [chloroplast] + 2 H+, proton [chloroplast] + 2 Reduced ferredoxin [chloroplast] + [GL0501] SQDG(16:0/18:2(9Z,12Z)), eukaryotic [chloroplastMembrane] => 2 H2O, water [chloroplast] + 2 Oxidized ferredoxin [chloroplast] + [GL0501] SQDG(16:0/18:3(9Z,12Z,15Z)), eukaryotic [chloroplastMembrane]
   Genes: ATAre_1_3G19900 or ATAre_1_5G14290
   Evidence: PMID 15545277

lipid remodeling, heat shock stress
1. heat Inducible Lipase, EC 3.1.1.-
   H2O, water [chloroplast] + [GL0501] MGDG(18:2(9Z,12Z)_18:3(9Z,12Z,15Z)) [chloroplastMembrane] => H+, proton [chloroplast] + [FA0101] FA 18:3(9Z,12Z,15Z) [chloroplastMembrane] + [GL0401] MGMG(0:0/18:2(9Z,12Z)) [chloroplast]

Salicylic acid biosynthesis
1. chorismate hydroxymutase, EC 5.4.4.2
   2 H+, proton + Chorismate <=> Isochorismate  (chloroplast)
   Genes: At1g18870 or At1g74710
2. Isochorismate transporter, precursor for SA production
   Isochorismate [chloroplast] => Isochorismate [cytosol]

MetaCyc:trehalose biosynthesis I
1. UDP-glucose:D-glucose-6-phosphate 1-alpha-D-glucosyltransferase, EC 2.4.1.15
   UDP-Glucose + D-Glucose 6-phosphate => Uridine diphosphate + H+, proton + alpha,alpha'-Trehalose 6-phosphate  (chloroplast)
   Genes: Potri.001G139500 or Potri.006G175500 or Potri.015G074000 or Potri.010G104500 or Potri.018G097700 or Potri.008G136500 or Potri.012G078500 or Potri.011G070900 or Potri.003G094500 or Potri.004G061500 or Potri.001G383600 or Potri.011G103900 or Potri.004G064600
   Note: Evidence and GPR from Uniprot or BRENDA
2. trehalose-6-phosphate phosphohydrolase, EC 3.1.3.12
   H2O, water + alpha,alpha'-Trehalose 6-phosphate => Orthophosphate + 2 H+, proton + alpha,alpha-Trehalose  (chloroplast)
   Genes: A0AAN7RLJ0
   Note: Imported from aragem model, gpr from Uniprot

MetaCyc:acetyl-CoA biosynthesis from citrate
1. acetyl-CoA:oxaloacetate C-acetyltransferase [(pro-S)-carboxymethyl-forming, ADP-phosphorylating], EC 2.3.3.8
   Adenosine 5-triphosphate + CoA + Citrate => Adenosine 5-diphosphate + Orthophosphate + [FA0705] CoA 2:0 [Acetyl coenzyme A] + Oxaloacetate  (chloroplast)
   Note: Imported from aragem model, gpr from Uniprot

Ascorbate and aldarate metabolism
1. glutathione:dehydroascorbate oxidoreductase, EC 1.8.5.1
   2 Glutathione + Dehydroascorbate => Ascorbate + Glutathione disulfide  (chloroplast)
   Genes: At5g16710
   Note: Imported from aragem model, gpr from Uniprot
2. L-ascorbate:oxygen oxidoreductase, EC 1.10.3.3
   O2, oxygen + 2 Ascorbate => 2 H2O, water + 2 Dehydroascorbate  (chloroplast)
   Note: Imported from aragem model, gpr from Uniprot

MetaCyc:NADH repair (eukaryotes)
1. (6S)-6beta-hydroxy-1,4,5,6-tetrahydronicotinamide-adenine dinucleotide hydro-lyase (ATP-hydrolysing, NADH-forming), EC 4.2.1.93
   Adenosine 5-triphosphate + (6S)-6beta-Hydroxy-1,4,5,6-tetrahydronicotinamide-adenine dinucleotide => NADH + Adenosine 5-diphosphate + Orthophosphate + 3 H+, proton  (chloroplast)
   Genes: At5g19150
   Note: Evidence and GPR from Uniprot or BRENDA

MetaCyc:NADPH repair (eukaryotes)
1. (6S)-6beta-hydroxy-1,4,5,6-tetrahydronicotinamide-adenine-dinucleotide-phosphate hydro-lyase (ATP-hydrolysing; NADPH-forming), EC 4.2.1.93
   Adenosine 5-triphosphate + (6S)-6beta-Hydroxy-1,4,5,6-tetrahydronicotinamide-adenine dinucleotide phosphate => NADPH + Adenosine 5-diphosphate + Orthophosphate + H+, proton  (chloroplast)
   Genes: At5g19150
   Note: Evidence and GPR from Uniprot or BRENDA

MetaCyc:urea degradation II
1. urea amidohydrolase, EC 3.5.1.5
   H2O, water + 2 H+, proton + Urea => CO2, carbon dioxide + 2 Ammonia  (chloroplast)
   Genes: Potri.008G177900
   Note: Evidence and GPR from Uniprot or BRENDA